657318.4 (emmamglass/PATHGENN): Glycerolipid metabolism
Organism: Agathobacter rectalis DSM 17629
8 reactions and 13 genes.
The model file names no subsystems; reactions are grouped by the subsystem or pathway that their identifiers have in BiGG, VMH, KEGG or MetaCyc, so a group may be only a fragment of its pathway.
Identifiers like ert:EUR_01350 are KEGG genes, often of other species, which seem to stand in for this genome's matching genes.

1. Digalactosyl-diacylglycerol galactohydrolase (rxn15469_c), EC 3.2.1.22
   2,3-Di-O-acyl-1-O-(6-O-alpha-D-galactosyl-beta-D-galactosyl)-D- glycerol + H2O ⇌ MGDG + alpha-D-Galactose  (cytosol)
   Genes: ert:EUR_01350

2. Monoacylglycerol Acylhydrolase (rxn15667_c), EC 3.1.1.23, 3.1.1.79
   Glyceride + H2O ⇌ Carboxylic acid + H+ + Glycerol  (cytosol)
   Genes: tra:Trad_1870

3. ATP:glycerol 3-phosphotransferase (rxn00615_c), EC 2.7.1.30
   ATP + Glycerol ⇌ ADP + H+ + Glycerol-3-phosphate  (cytosol)
   Genes: ert:EUR_25580

4. Sn-Glycerol-3-Phosphate Phosphohydrolase (rxn00610_c), EC 3.1.3.21
   Glycerol-3-phosphate + H2O → Glycerol + Phosphate  (cytosol)
   Genes: serj:SGUI_0161 or apak:AP3564_14910

5. ATP:1,2-diacylglycerol 3-phosphotransferase (rxn06139_c), EC 2.7.1.107
   1,2-Diacyl-sn-glycerol + ATP ⇌ ADP + 1,2-diacyl-sn-glycerol 3-phosphate + H+  (cytosol)
   Genes: apr:Apre_0330 or csci:HDCHBGLK_00663 or ert:EUR_02880

6. Phosphatidylglycerol:Membrane-Derived-Oligosaccharide-D-Glucose Glycerophosphotransferase (rxn06850_c), EC 2.7.8.20
   Diglucosyl-diacylglycerol + Phosphatidylglycerol ⇌ Glycerophosphoglycoglycerolipid + 1,2-Diacyl-sn-glycerol  (cytosol)
   Genes: sje:AAV35_001450 or tsg:HLK68_00145 or pmat:BBI11_05150 or ccl:Clocl_1081

7. UDPglucose:1,2-diacylglycerol 3-D-glucosyltransferase (rxn06219_c), EC 2.4.1.157, 2.4.1.336
   UDP-glucose + 1,2-Diacyl-sn-glycerol ⇌ Glcbeta1->3acyl2Gro + UDP  (cytosol)
   Genes: ere:EUBREC_2007

8. Diglucosyl diacylglycerol synthase (rxn06671_c), EC 2.4.1.-, 2.4.1.315
   Glcbeta1->3acyl2Gro + UDP-glucose ⇌ Diglucosyl-diacylglycerol + UDP  (cytosol)
   Genes: ere:EUBREC_2007